One subsystem of 1544416.3 (emmamglass/ProbioticsAndWomensHealth), a genome-scale metabolic model of Corynebacterium oculi: 3 reactions and 1 gene.
The model file names no subsystems; reactions are grouped by the subsystem or pathway that their identifiers have in BiGG, VMH, KEGG or MetaCyc, so a group may be only a fragment of its pathway.
The model names genes by KEGG entries, such as cmv:CMUST_03150. These are probably homologs, not this organism's own genes.

1. Prephytoene-Diphosphate Synthase, EC 2.5.1.32, 2.5.1.99
   2 Geranylgeranyl diphosphate => PPi + H+ + Prephytoene diphosphate  (cytosol)
   Genes: cmv:CMUST_03150

2. Prephytoene-Diphosphate Synthase, EC 2.5.1.32
   Prephytoene diphosphate <=> 15-cis-Phytoene + PPi + H+  (cytosol)
   Genes: cmv:CMUST_03150

3. PSase, EC 2.5.1.32
   Prephytoene diphosphate <=> Phytoene + PPi + H+  (cytosol)
   Genes: cmv:CMUST_03150

Subsystem: Carotenoid biosynthesis